B_animalis_subsp_lactis_BL_04 (behzadk/ParaGEM): Reactions with no subsystem
Organism: an organism or community that the file does not name
11 reactions and 6 genes.

1. Alcohol dehydrogenase (ethanol, NADP) (ALCD2yi), EC 1.1.1.71
   Acetaldehyde + H+ + NADPH => Ethanol + NADP+  (cytosol)
   Genes: ACS45519_1

2. Cysteine transaminase irreversible (CYSTAi), EC 2.6.1.3
   L-Glutamate + Mercaptopyruvate => 2-Oxoglutarate + L-Cysteine  (cytosol)

3. SCYSSL (SCYSSL_1)
   2 Reduced glutathione + S-Sulfo-L-cysteine <=> L-Cysteine + Oxidized glutathione + H+ + Sulfite  (cytosol)

4. Biomass reaction (Growth)
   0.0002165 10-Formyltetrahydrofolate + 0.498716 L-Alanine + 0.0002165 S-Adenosyl-L-methionine + 0.28717 L-Arginine + 0.234029 L-Asparagine + 0.234029 L-Aspartate + 52.5472 ATP + 0.00505328 Calcium + 0.00505328 Chloride + 0.00055921 CoA + 9.70851e-05 Co2+ + 0.129616 CTP + 0.000688333 Cu2+ + 0.0889105 L-Cysteine + 0.0254033 DATP + 0.0262295 DCTP + 0.0262295 DGTP + 0.0254033 DTTP + 0.0002165 FAD + 0.00651927 Fe2+ + 0.00758041 Fe3+ + 0.255489 L-Glutamine + 0.255489 L-Glutamate + 0.59478 Glycine + 0.000970851 Glycerol teichoic acid n45 unlinked unsubstituted + 0.000970851 Glycerol teichoic acid n45 unlinked D ala substituted + 0.000970851 Glycerol teichoic acid n45 unlinked glucose substituted + 0.208826 GTP + 47.1848 H2O + 0.0919765 L-Histidine + 0.28206 L-Isoleucine + 0.189503 Potassium + 0.437399 L-Leucine + 4.85426e-05 Lipoteichoic acid n24 linked glucose substituted + 4.85426e-05 Lipoteichoic acid n24 linked N acetyl D glucosamine + 4.85426e-05 Lipoteichoic acid n24 linked D alanine substituted + 4.85426e-05 Lipoteichoic acid n24 linked unsubstituted + 0.333158 L-Lysine + 0.149206 L-Methionine + 0.00842213 Magnesium + 0.0002165 5,10-Methylenetetrahydrofolate + 0.000670858 Mn2+ + 9.70851e-05 Menaquinol 8 + 0.00177763 NAD+ + 0.00043397 NADP+ + 0.00970851 Peptidoglycan subunit of Bacillus subtilis + 0.179865 L-Phenylalanine + 0.214611 L-Proline + 0.0002165 Pyridoxal 5'-phosphate + 0.0002165 Riboflavin + 0.209502 L-Serine + 0.00421155 Sulfate + 0.0002165 5,6,7,8-Tetrahydrofolate + 0.0002165 Thiamine diphosphate + 0.246292 L-Threonine + 0.0551861 L-Tryptophan + 0.133876 L-Tyrosine + 0.139904 UTP + 0.410827 L-Valine + 0.00033106 Zinc => 52.3774 ADP + 52.3774 H+ + 52.3732 Phosphate + 0.751345 Diphosphate  (cytosol)

5. Cystathionine b synthase (CYSTS_2)
   L-Homocysteine + L-Serine => H2O + L Cystathionine  (cytosol)

6. Cystathionine g lyase (CYSTGL_1)
   H2O + L Cystathionine => 2-Oxobutanoate + L-Cysteine + Ammonium  (cytosol)
   Genes: ACS45814_1

7. Carboxylic acid dissociation (H2CO3D2)
   H+ + Bicarbonate <=> Carbonic acid  (cytosol)

8. Acetohydroxy acid isomeroreductase (KARA1i), EC 1.1.1.86
   (S)-2-Acetolactate + H+ + NADPH => (R)-2,3-Dihydroxy-3-methylbutanoate + NADP+  (cytosol)
   Genes: ACS45542_1

9. Nicotinate phosphoribosyltransferase (NCTPPRT)
   Nicotinate D-ribonucleotide + Diphosphate <=> H+ + Nicotinate + 5-Phospho-alpha-D-ribose 1-diphosphate  (cytosol)
   Genes: ACS45675_1

10. Phosphoglycerate kinase (PGK_1)
   3-Phospho-D-glyceroyl phosphate + ADP <=> 3-Phospho-D-glycerate + ATP  (cytosol)
   Genes: ACS46213_1

11. PPGKr, EC 3.1.3.9
   D-Glucose 6-phosphate + H2O => D-Glucose + Phosphate  (cytosol)
   Genes: ACS46063_1

Genes: ACS45519_1, ACS45814_1, ACS45542_1, ACS45675_1, ACS46213_1, ACS46063_1